One subsystem of Model Exported from COBRA Toolbox (emilpaulitz/PCM), a genome-scale metabolic model of an organism or community that the file does not name: 6 reactions and 18 genes.

- [PR0101] Isopentenyl_diphosphate ⇌ Dimethylallyl_diphosphate in the chloroplast. isopentenyl-diphosphate Delta3-Delta2-isomerase (EC 5.3.3.2), encoded by LOC113283948 or LOC113315229 or lcl_NC_039358.1_prot_XP_026419321.1_6553 or lcl_NC_039360.1_prot_XP_026457532.1_5474 or lcl_NC_039360.1_prot_XP_026457533.1_5473 or lcl_NC_039362.1_prot_XP_026389109.1_5585.
- NADP+ + 2-C-Methyl-D-erythritol_4-phosphate ⇌ NADPH + H+, proton + 1-Deoxy-D-xylulose_5-phosphate in the chloroplast. 1-deoxy-D-xylulose-5-phosphate_isomeroreductase (EC 1.1.1.267), encoded by LOC113355796 or lcl_NC_039360.1_prot_XP_026454531.1_1291.
- Pyruvate + H+, proton + Glyceraldehyde 3-phosphate → CO2, carbon dioxide + 1-Deoxy-D-xylulose_5-phosphate in the chloroplast. 1-deoxy-D-xylulose-5-phosphate_synthase (EC 2.2.1.7), encoded by LOC113289417 or LOC113297152 or lcl_NC_039359.1_prot_XP_026450069.1_6403 or lcl_NC_039367.1_prot_XP_026421823.1_2722.
- Cytidine triphosphate + H+, proton + 2-C-Methyl-D-erythritol_4-phosphate ⇌ Diphosphate, Pyrophosphate + 4-Cytidine_5-diphospho-2-C-methyl-D-erythritol in the chloroplast. 2-C-methyl-D-erythritol 4-phosphate cytidylyltransferase (EC 2.7.7.60), encoded by LOC113347268.
- Adenosine 5-triphosphate + 4-Cytidine_5-diphospho-2-C-methyl-D-erythritol → Adenosine 5-diphosphate + H+, proton + 2-Phospho-4-cytidine_5-diphospho-2-C-methyl-D-erythritol in the chloroplast. CDP-ME_kinase (EC 2.7.1.148), encoded by LOC113307890.
- 2-Phospho-4-cytidine_5-diphospho-2-C-methyl-D-erythritol → Cytidine 5-monophosphate + 2-C-Methyl-D-erythritol 2 4-cyclodiphosphate in the chloroplast. 2-Phospho-4-(cytidine 5'-diphospho)-2-C-methyl-D-erythritol CMP-lyase (cyclizing) (EC 4.6.1.12), encoded by LOC113274654 or LOC113304194 or lcl_NC_039361.1_prot_XP_026379837.1_314 or lcl_NC_039365.1_prot_XP_026409038.1_25.

Subsystem: MetaCyc:methylerythritol phosphate pathway I